Path2Models BMID000000141142: Linoleic acid metabolism
Organism: Corallococcus coralloides (strain ATCC 25202 / DSM 2259 / NBRC 100086 / M2)
1 reaction and 1 gene.
The model assigns no subsystems; reactions are grouped by the KEGG pathway of their KEGG reaction, so a group may be only a fragment of its pathway. Arrows are two-way because the pipeline did not curate directions.

reaction | equation | compartment | EC | gene rule | PMID
MNXR60361_i: Linoleoyl-CoA,hydrogen-donor:oxygen oxidoreductase | 2 H2O + gamma-linolenate + an oxidized electron acceptor <=> AH2 + linoleate + dioxygen | intracellular | 1.14.19.-, 1.14.19.3 | COCOR_07436 | -